Path2Models BMID000000140542: Ethylbenzene degradation
Organism: Bacillus atrophaeus (strain 1942)
1 reaction and 1 gene.
The model assigns no subsystems; reactions are grouped by the KEGG pathway of their KEGG reaction, so a group may be only a fragment of its pathway. Arrows are two-way because the pipeline did not curate directions.

1. R05506, EC 2.3.1.-, 2.3.1.16
   CoA + 3-oxo-3-phenylpropionyl-CoA <=> acetyl-CoA(4-) + benzoyl-CoA  (intracellular)
   Genes: BATR1942_14335